Glycine, serine and threonine metabolism in Alistipes indistinctus
Subsystem of 626932.0 (lanl/friendlyNets), a genome-scale metabolic model of Alistipes indistinctus. It holds 21 reactions and 23 genes.
The model file names no subsystems; reactions are grouped by the subsystem or pathway that their identifiers have in BiGG, VMH, KEGG or MetaCyc, so a group may be only a fragment of its pathway.

reaction | equation | compartment | EC | gene rule | PMID
ATP:L-aspartate 4-phosphotransferase | ATP + L-Aspartate <=> 4-Phospho-L-aspartate + ADP | cytosol | 2.7.2.4 | BCG55075.1 or BCG54103.1 or BCG53937.1 or BCG55003.1 | -
L-Aspartate-4-semialdehyde:NADP+ oxidoreductase (phosphorylating) | NADPH + H+ + 4-Phospho-L-aspartate => NADP + Phosphate + L-Aspartate4-semialdehyde | cytosol | 1.2.1.11 | BCG53871.1 | -
L-Homoserine:NAD+ oxidoreductase | L-Homoserine + NAD <=> NADH + H+ + L-Aspartate4-semialdehyde | cytosol | 1.1.1.3 | BCG55003.1 | -
L-Homoserine:NADP+ oxidoreductase | NADP + L-Homoserine <=> NADPH + H+ + L-Aspartate4-semialdehyde | cytosol | 1.1.1.3 | BCG55003.1 | -
ATP:L-homoserine O-phosphotransferase | ATP + L-Homoserine => O-Phospho-L-homoserine + ADP + H+ | cytosol | 2.7.1.39 | BCG53230.1 | -
O-phospho-L-homoserine phosphate-lyase (adding water;L-threonine-forming) | H2O + O-Phospho-L-homoserine => Phosphate + L-Threonine | cytosol | 4.2.3.1, 4.2.99.2 | BCG53231.1 | -
L-Threonine:NAD+ oxidoreductase | NAD + L-Threonine <=> L-2-Amino-acetoacetate + NADH + H+ | cytosol | 1.1.1.103 | BCG54690.1 | -
L-threonine acetaldehyde-lyase (glycine-forming) | L-Threonine <=> Glycine + Acetaldehyde | cytosol | 4.1.2.5 | BCG54036.1 | -
5,10-Methylenetetrahydrofolate:glycine hydroxymethyltransferase | 5-10-Methylenetetrahydrofolate + H2O + Glycine <=> Tetrahydrofolate + L-Serine | cytosol | 2.1.2.1 | BCG55146.1 | -
L-serine ammonia-lyase | L-Serine => Pyruvate + NH3 | cytosol | 4.2.1.13, 4.3.1.17, 4.3.1.19 | BCG55139.1 and BCG55139.1 | -
L-serine hydro-lyase [adding 1-C-(indol-3-yl)glycerol 3-phosphate; L-tryptophan and glyceraldehyde-3-phosphate-forming] | L-Serine + Indoleglycerol phosphate => H2O + L-Tryptophan + Glyceraldehyde3-phosphate | cytosol | 4.2.1.20 | BCG54929.1 and BCG54923.1 | -
S-aminomethyldihydrolipoylprotein:(6S)-tetrahydrofolate aminomethyltransferase (ammonia-forming) | Tetrahydrofolate + S-Aminomethyldihydrolipoylprotein => NH3 + 5-10-Methylenetetrahydrofolate + Dihydrolipolprotein | cytosol | 2.1.2.10 | BCG54383.1 and BCG54623.1 | -
dihydrolipoylprotein:NAD+ oxidoreductase | Dihydrolipolprotein + NAD <=> Lipoylprotein + NADH + H+ | cytosol | 1.8.1.4 | BCG54540.1 | -
glycine:lipoylprotein oxidoreductase (decarboxylating and acceptor-aminomethylating) | Glycine + H+ + Lipoylprotein => S-Aminomethyldihydrolipoylprotein + CO2 | cytosol | 1.4.4.2 | BCG53264.1 | -
L-Allothreonine acetaldehyde-lyase | L-Allothreonine <=> Glycine + Acetaldehyde | cytosol | 4.1.2.48, 4.1.2.49, 4.1.2.5 | BCG54036.1 | -
Acetyl-CoA:glycine C-acetyltransferase | Acetyl-CoA + Glycine => CoA + L-2-Amino-acetoacetate | cytosol | 2.3.1.29 | BCG53008.1 or BCG53494.1 | -
Succinyl-CoA:glycine C-succinyl-transferase(decarboxylating) | Glycine + H+ + Succinyl-CoA => CoA + CO2 + 5-Aminolevulinate | cytosol | 2.3.1.37 | - | -
3-Phospho-D-glycerate:NAD+ 2-oxidoreductase | NAD + 3-Phosphoglycerate <=> 3-Phosphonooxypyruvate + NADH + H+ | cytosol | 1.1.1.95 | BCG55326.1 or BCG53843.1 | -
3-Phosphoserine:2-oxoglutarate aminotransferase | phosphoserine + 2-Oxoglutarate <=> L-Glutamate + 3-Phosphonooxypyruvate | cytosol | 2.6.1.52 | BCG55327.1 | -
choline dehydrogenase | NAD + Choline <=> Betaine aldehyde + NADH + H+ | cytosol | 1.1.1.1 | BCG54769.1 | -
CYSTAGLY-RXN | H2O + (2R)-2-azaniumyl-4-{[(2R)-2-azaniumyl-2-carboxylatoethyl]sulfanyl}butanoate => NH3 + L-Cysteine + 2-Oxobutyrate | cytosol | - | - | -

Genes: BCG55139.1, BCG54540.1, BCG55075.1, BCG54103.1, BCG53937.1, BCG55003.1, BCG55146.1, BCG53871.1, BCG53230.1, BCG53231.1, BCG53264.1, BCG55326.1, BCG53843.1, BCG54383.1, BCG54623.1, BCG54690.1, BCG54036.1, BCG54769.1, BCG54929.1, BCG54923.1, BCG53008.1, BCG53494.1, BCG55327.1